AGORA2 Bacillus cereus BAG1O 3: Transport, extracellular (part 1 of 2)
Organism: Bacillus cereus BAG1O 3
195 reactions and 267 genes.

1. 2-Hydroxyphenylacetate transport in via proton symport reversible
   2-Hydroxyphenylacetate [extracellular space] + H+ [extracellular space] ⇌ 2-Hydroxyphenylacetate [cytosol] + H+ [cytosol]

2. 2-Oxobutanoate transport via proton symport, reversible
   2-Oxobutanoate [extracellular space] + H+ [extracellular space] ⇌ 2-Oxobutanoate [cytosol] + H+ [cytosol]

3. 3-Hydroxyphenylacetate transport in via proton symport reversible
   3-Hydroxyphenylacetate [extracellular space] + H+ [extracellular space] ⇌ 3-Hydroxyphenylacetate [cytosol] + H+ [cytosol]

4. (3,4-dihydroxyphenyl)acetate transport in via proton symport reversible
   (3,4-dihydroxyphenyl)acetate [extracellular space] + H+ [extracellular space] ⇌ (3,4-dihydroxyphenyl)acetate [cytosol] + H+ [cytosol]

5. 5-aminosalicylic acid permease
   5-Aminosalicylic Acid (Mesalamine) [extracellular space] ⇌ 5-Aminosalicylic Acid (Mesalamine) [cytosol]

6. 5-Fluorouracil transport via Faciliated Diffusion
   5-Fluorouracil [extracellular space] ⇌ 5-Fluorouracil [cytosol]
   Genes: 1053169.3.399.peg

7. Transport of 4-Aminobutyrate  via Proton Symport, Reversible
   4-Aminobutanoate [extracellular space] + H+ [extracellular space] ⇌ 4-Aminobutanoate [cytosol] + H+ [cytosol]
   Genes: ICA_RS05960
   MetaNetX MNXR94994

8. N-Acetyl-5-Aminosalicylic Acid permease
   N-Acetyl-5-Aminosalicylic Acid [cytosol] ⇌ N-Acetyl-5-Aminosalicylic Acid [extracellular space]

9. Acetoacetate Transport via Proton Symport
   Acetoacetate [extracellular space] + H+ [extracellular space] ⇌ Acetoacetate [cytosol] + H+ [cytosol]
   Genes: ICA_RS08095
   MetaNetX MNXR95207

10. Acetaldehyde Reversible Transport
   Acetaldehyde [extracellular space] ⇌ Acetaldehyde [cytosol]
   MetaNetX MNXR95212

11. N-Acetyl-D-glucosamine transport via PEP:Pyr PTS, EC 2.7.1.69
   N-acetyl-D-glucosamine [extracellular space] + Phosphoenolpyruvate [cytosol] → N-acetyl-D-glucosamine 6-phosphate(2-) [cytosol] + Pyruvate [cytosol]
   Genes: (ICA_RS22705 or ICA_RS04155) and ICA_RS04165 and unknown gene and (ICA_RS22705 or ICA_RS04155)
   MetaNetX MNXR81468

12. Transport of Pyruvate Reversible via Proton Symport
   H+ [extracellular space] + Pyruvate [extracellular space] ⇌ H+ [cytosol] + Pyruvate [cytosol]

13. N-Acetylisoniazid permease
   N-Acetylisoniazid [cytosol] ⇌ N-Acetylisoniazid [extracellular space]

14. R acetoin diffusion
   (R)-Acetoin [extracellular space] ⇌ (R)-Acetoin [cytosol]

15. acetate transporter
   Acetate [extracellular space] ⇌ Acetate [cytosol]

16. Adenosine Transport Cnt3
   Adenosine [extracellular space] + H+ [extracellular space] ⇌ Adenosine [cytosol] + H+ [cytosol]
   MetaNetX MNXR491

17. Adenosylcobalamin transport via ABC system
   Adenosylcobalamin [extracellular space] + ATP [cytosol] + H2O [cytosol] → Adenosylcobalamin [cytosol] + ADP [cytosol] + H+ [cytosol] + phosphate [cytosol]
   Genes: 1053169.3.520_54.peg
   MetaNetX MNXR79875

18. 2-oxoglutarate reversible transport via symport
   2-Oxoglutarate [extracellular space] + H+ [extracellular space] ⇌ 2-Oxoglutarate [cytosol] + H+ [cytosol]
   Genes: WP_000598091.1
   MetaNetX MNXR599

19. L-alanyl-L-aspartate transport via ABC system
   L-alanyl-L-aspartate [extracellular space] + ATP [cytosol] + H2O [cytosol] → ADP [cytosol] + L-alanyl-L-aspartate [cytosol] + H+ [cytosol] + phosphate [cytosol]
   Genes: (ICA_RS18305 or ICA_RS27550 or ICA_RS23810 or ICA_RS23975) or (ICA_RS12675 or ICA_RS28075 or ICA_RS23820 or ICA_RS18315 or ICA_RS13195 or ICA_RS27540 or ICA_RS23985) or (ICA_RS27545 or ICA_RS23980 or ICA_RS18310 or ICA_RS26875 or ICA_RS23815) or (ICA_RS14465 or ICA_RS15315 or ICA_RS06600 or ICA_RS06595 or ICA_RS06590 or ICA_RS18325 or ICA_RS27270 or ICA_RS23955 or ICA_RS09965 or ICA_RS26855 or ICA_RS23830 or ICA_RS09790 or ICA_RS27530 or ICA_RS23970 or ICA_RS18295 or ICA_RS23950)
   MetaNetX MNXR66728

20. L-alanyl-L-glutamine transport via ABC system
   L-alanyl-L-glutamine [extracellular space] + ATP [cytosol] + H2O [cytosol] → ADP [cytosol] + L-alanyl-L-glutamine [cytosol] + H+ [cytosol] + phosphate [cytosol]
   Genes: (ICA_RS18305 or ICA_RS23810 or ICA_RS27550 or ICA_RS23975) or (ICA_RS23985 or ICA_RS27540 or ICA_RS13195 or ICA_RS18315 or ICA_RS28075 or ICA_RS23820 or ICA_RS12675) or (ICA_RS18310 or ICA_RS26875 or ICA_RS23815 or ICA_RS23980 or ICA_RS27545) or (ICA_RS26855 or ICA_RS23830 or ICA_RS09790 or ICA_RS06590 or ICA_RS18325 or ICA_RS27270 or ICA_RS23955 or ICA_RS09965 or ICA_RS18295 or ICA_RS23950 or ICA_RS27530 or ICA_RS23970 or ICA_RS15315 or ICA_RS14465 or ICA_RS06595 or ICA_RS06600)
   MetaNetX MNXR66733

21. L-alanyl-L-glutamate transport via ABC system
   L-alanyl-L-glutamate [extracellular space] + ATP [cytosol] + H2O [cytosol] → ADP [cytosol] + L-alanyl-L-glutamate [cytosol] + H+ [cytosol] + phosphate [cytosol]
   Genes: (ICA_RS18305 or ICA_RS27550 or ICA_RS23810 or ICA_RS23975) or (ICA_RS13195 or ICA_RS27540 or ICA_RS23985 or ICA_RS12675 or ICA_RS28075 or ICA_RS23820 or ICA_RS18315) or (ICA_RS18310 or ICA_RS26875 or ICA_RS23815 or ICA_RS23980 or ICA_RS27545) or (ICA_RS14465 or ICA_RS15315 or ICA_RS06600 or ICA_RS06595 or ICA_RS18325 or ICA_RS06590 or ICA_RS09965 or ICA_RS23955 or ICA_RS27270 or ICA_RS26855 or ICA_RS23830 or ICA_RS09790 or ICA_RS27530 or ICA_RS23970 or ICA_RS23950 or ICA_RS18295)
   MetaNetX MNXR27782

22. L-alanylglycine transport via ABC system
   L-alanylglycine [extracellular space] + ATP [cytosol] + H2O [cytosol] → ADP [cytosol] + L-alanylglycine [cytosol] + H+ [cytosol] + phosphate [cytosol]
   Genes: (ICA_RS23975 or ICA_RS18305 or ICA_RS23810 or ICA_RS27550) or (ICA_RS18315 or ICA_RS23820 or ICA_RS28075 or ICA_RS12675 or ICA_RS23985 or ICA_RS27540 or ICA_RS13195) or (ICA_RS27545 or ICA_RS23980 or ICA_RS26875 or ICA_RS18310 or ICA_RS23815) or (ICA_RS18295 or ICA_RS23950 or ICA_RS27530 or ICA_RS23970 or ICA_RS26855 or ICA_RS23830 or ICA_RS09790 or ICA_RS06590 or ICA_RS18325 or ICA_RS27270 or ICA_RS23955 or ICA_RS09965 or ICA_RS06595 or ICA_RS06600 or ICA_RS15315 or ICA_RS14465)
   MetaNetX MNXR66734

23. L-alanyl-L-histidine transport via ABC system
   L-alanyl-L-histidine [extracellular space] + ATP [cytosol] + H2O [cytosol] → ADP [cytosol] + L-alanyl-L-histidine [cytosol] + H+ [cytosol] + phosphate [cytosol]
   Genes: (ICA_RS23975 or ICA_RS23810 or ICA_RS27550 or ICA_RS18305) or (ICA_RS28075 or ICA_RS23820 or ICA_RS18315 or ICA_RS12675 or ICA_RS27540 or ICA_RS23985 or ICA_RS13195) or (ICA_RS23980 or ICA_RS23815 or ICA_RS26875 or ICA_RS18310 or ICA_RS27545) or (ICA_RS09790 or ICA_RS26855 or ICA_RS23830 or ICA_RS27270 or ICA_RS23955 or ICA_RS09965 or ICA_RS06590 or ICA_RS18325 or ICA_RS18295 or ICA_RS23950 or ICA_RS23970 or ICA_RS27530 or ICA_RS15315 or ICA_RS14465 or ICA_RS06595 or ICA_RS06600)
   MetaNetX MNXR66735

24. L-alanyl-L-leucine transport via ABC system
   L-alanyl-L-leucine [extracellular space] + ATP [cytosol] + H2O [cytosol] → ADP [cytosol] + L-alanyl-L-leucine [cytosol] + H+ [cytosol] + phosphate [cytosol]
   Genes: (ICA_RS23975 or ICA_RS18305 or ICA_RS23810 or ICA_RS27550) or (ICA_RS12675 or ICA_RS28075 or ICA_RS23820 or ICA_RS18315 or ICA_RS13195 or ICA_RS27540 or ICA_RS23985) or (ICA_RS23815 or ICA_RS26875 or ICA_RS18310 or ICA_RS23980 or ICA_RS27545) or (ICA_RS15315 or ICA_RS14465 or ICA_RS06595 or ICA_RS06600 or ICA_RS23830 or ICA_RS26855 or ICA_RS09790 or ICA_RS06590 or ICA_RS18325 or ICA_RS23955 or ICA_RS27270 or ICA_RS09965 or ICA_RS18295 or ICA_RS23950 or ICA_RS27530 or ICA_RS23970)
   MetaNetX MNXR66736

25. Transport of Alanine via Pat4
   L-alanine [extracellular space] ⇌ L-alanine [cytosol]
   Genes: 1053169.3.5524.peg

26. L-alanyl-L-threonine transport via ABC system
   L-alanyl-L-threonine [extracellular space] + ATP [cytosol] + H2O [cytosol] → ADP [cytosol] + L-alanyl-L-threonine [cytosol] + H+ [cytosol] + phosphate [cytosol]
   Genes: (ICA_RS18305 or ICA_RS23810 or ICA_RS27550 or ICA_RS23975) or (ICA_RS13195 or ICA_RS27540 or ICA_RS23985 or ICA_RS12675 or ICA_RS23820 or ICA_RS28075 or ICA_RS18315) or (ICA_RS27545 or ICA_RS23980 or ICA_RS18310 or ICA_RS26875 or ICA_RS23815) or (ICA_RS09790 or ICA_RS23830 or ICA_RS26855 or ICA_RS09965 or ICA_RS27270 or ICA_RS23955 or ICA_RS18325 or ICA_RS06590 or ICA_RS23950 or ICA_RS18295 or ICA_RS23970 or ICA_RS27530 or ICA_RS15315 or ICA_RS14465 or ICA_RS06595 or ICA_RS06600)
   MetaNetX MNXR79909

27. Alanine-Sodium Symporter
   L-alanine [extracellular space] + Sodium [extracellular space] → L-alanine [cytosol] + Sodium [cytosol]
   Genes: ICA_RS10050 or ICA_RS20030 or ICA_RS25150 or ICA_RS26765 or ICA_RS20035 or ICA_RS19980
   MetaNetX MNXR95692

28. arbutin transport via PEP:Pyr PTS
   Arbutin [extracellular space] + Phosphoenolpyruvate [cytosol] → Arbutin 6-phosphate [cytosol] + Pyruvate [cytosol]
   Genes: unknown gene and ICA_RS04165 and unknown genes
   MetaNetX MNXR27756

29. L arginine transport in via proton symport
   L-arginine [extracellular space] + H+ [extracellular space] → L-arginine [cytosol] + H+ [cytosol]
   Genes: ICA_RS09285 or ICA_RS27105 or ICA_RS22735 or ICA_RS26790
   MetaNetX MNXR786

30. Y+Lat2 Utilized Transport
   L-arginine [extracellular space] + Ornithine [cytosol] ⇌ L-arginine [cytosol] + Ornithine [extracellular space]
   Genes: 1053169.3.2708.peg or 1053169.3.4733.peg or 1053169.3.5457.peg or 1053169.3.5661.peg
   MetaNetX MNXR30738

31. arsenobetaine transport in via ABC system
   Arsenobetaine [extracellular space] + ATP [cytosol] + H2O [cytosol] → ADP [cytosol] + Arsenobetaine [cytosol] + H+ [cytosol] + phosphate [cytosol]
   Genes: (ICA_RS10245 or ICA_RS13135) and (ICA_RS13135 or ICA_RS10235) and (ICA_RS13140 or ICA_RS10240)
   MetaNetX MNXR79898

32. arsenobetaine transport in via proton symport
   Arsenobetaine [extracellular space] + H+ [extracellular space] ⇌ Arsenobetaine [cytosol] + H+ [cytosol]
   Genes: ICA_RS20850 or ICA_RS26360
   MetaNetX MNXR79899

33. L-asparagine reversible transport via proton symport
   L-asparagine [extracellular space] + H+ [extracellular space] ⇌ L-asparagine [cytosol] + H+ [cytosol]
   MetaNetX MNXR849

34. arsenite transport via diffusion
   arsenite [extracellular space] ⇌ arsenite [cytosol]
   Genes: ICA_RS20770 or ICA_RS07335 or ICA_RS19305
   MetaNetX MNXR854

35. Arsenate transport via permease
   arsenate [extracellular space] ⇌ arsenate [cytosol]
   Genes: ICA_RS20770 or ICA_RS19305 or ICA_RS07335
   MetaNetX MNXR66725

36. L-aspartate reversible transport via proton symport
   L-aspartate [extracellular space] + H+ [extracellular space] ⇌ L-aspartate [cytosol] + H+ [cytosol]
   Genes: ICA_RS17150 or ICA_RS15620
   MetaNetX MNXR873

37. Transport of (R)-3-hydroxybutanoate [extraorganism-cytosol](passive)
   (R)-3-hydroxybutyrate [extracellular space] ⇌ (R)-3-hydroxybutyrate [cytosol]
   Genes: ICA_RS13425
   MetaNetX MNXR29431

38. R R butanediol transport inout via diffusion reversible
   R R 2 3 Butanediol [cytosol] ⇌ R R 2 3 Butanediol [extracellular space]

39. Biotin transport via ABC system
   ATP [cytosol] + Biotin [extracellular space] + H2O [cytosol] → ADP [cytosol] + Biotin [cytosol] + H+ [cytosol] + phosphate [cytosol]
   Genes: 1053169.3.1297_16.peg or 1053169.3.3984_16.peg
   MetaNetX MNXR27598

40. butanesulfonate transport via ABC system
   ATP [cytosol] + butanesulfonate [extracellular space] + H2O [cytosol] → ADP [cytosol] + butanesulfonate [cytosol] + H+ [cytosol] + phosphate [cytosol]
   Genes: ICA_RS09610 and ICA_RS09605 and ICA_RS09600
   MetaNetX MNXR55116

41. Butyrate Transport via Proton Symport, Reversible
   Butyrate [extracellular space] + H+ [extracellular space] ⇌ Butyrate [cytosol] + H+ [cytosol]
   Genes: ICA_RS08095
   MetaNetX MNXR96353

42. Benzamide transport via proton symport
   Benzamide [extracellular space] + H+ [extracellular space] ⇌ Benzamide [cytosol] + H+ [cytosol]

43. beta-glucuronidase reaction product export Benzoate
   benzoate [cytosol] → benzoate [extracellular space]

44. Calcium transport via proton antiport, irreversible
   calcium(2+) [extracellular space] + H+ [cytosol] → calcium(2+) [cytosol] + H+ [extracellular space]
   Genes: ICA_RS22795 or WP_000482136.1
   MetaNetX MNXR1036

45. cadmium transport out via ABC system, EC 3.6.3.3, 3.6.3.46
   ATP [cytosol] + Cadmium [cytosol] + H2O [cytosol] → ADP [cytosol] + Cadmium [extracellular space] + H+ [cytosol] + phosphate [cytosol]
   Genes: ICA_RS22840 or ICA_RS05930
   MetaNetX MNXR19981

46. cadmium transport out via antiport, reversible
   Cadmium [cytosol] + H+ [extracellular space] + potassium [extracellular space] ⇌ Cadmium [extracellular space] + H+ [cytosol] + potassium [cytosol]
   Genes: ICA_RS15815
   MetaNetX MNXR79902

47. potassium transport via uniport reversible (facilitated diffusion)
   potassium [extracellular space] ⇌ potassium [cytosol]
   MetaNetX MNXR3189

48. potassium proton antiporter irreversible
   H+ [extracellular space] + potassium [cytosol] → H+ [cytosol] + potassium [extracellular space]
   Genes: ICA_RS17745 or ICA_RS04520

49. H+/K+ Gastric/Non-Gastric P-ATPase And ABC ATPase, EC 3.6.3.10, 3.6.3.12
   ATP [cytosol] + H2O [cytosol] + potassium [extracellular space] → ADP [cytosol] + H+ [extracellular space] + potassium [cytosol] + phosphate [cytosol]
   Genes: ICA_RS28370 or ICA_RS28375 or ICA_RS28365
   MetaNetX MNXR100657

50. Zinc transport out via antiport
   H+ [extracellular space] + potassium [extracellular space] + Zinc [cytosol] ⇌ H+ [cytosol] + potassium [cytosol] + Zinc [extracellular space]
   Genes: ICA_RS15815
   MetaNetX MNXR27629

51. zinc transport via ABC system, EC 3.6.3.5
   ATP [cytosol] + H2O [cytosol] + Zinc [extracellular space] → ADP [cytosol] + H+ [cytosol] + phosphate [cytosol] + Zinc [cytosol]
   Genes: ICA_RS14490 and ICA_RS03010 and ICA_RS03015
   MetaNetX MNXR5385

52. cellobiose transport via PEPPyr PTS
   cellobiose [extracellular space] + Phosphoenolpyruvate [cytosol] → 6-Phospho-beta-D-glucosyl-(1,4)-D-glucose [cytosol] + Pyruvate [cytosol]
   Genes: ((ICA_RS20685 or ICA_RS20710 or ICA_RS28130) and (ICA_RS20690 or ICA_RS20715 or ICA_RS28120)) or (ICA_RS20720 or ICA_RS20695 or ICA_RS28125)
   MetaNetX MNXR66727

53. L-cysteinylglycine transport via ABC system
   ATP [cytosol] + L-cysteinylglycine [extracellular space] + H2O [cytosol] → ADP [cytosol] + L-cysteinylglycine [cytosol] + H+ [cytosol] + phosphate [cytosol]
   Genes: (ICA_RS23810 or ICA_RS27550 or ICA_RS18305 or ICA_RS23975) or (ICA_RS13195 or ICA_RS27540 or ICA_RS23985 or ICA_RS12675 or ICA_RS23820 or ICA_RS28075 or ICA_RS18315) or (ICA_RS18310 or ICA_RS26875 or ICA_RS23815 or ICA_RS23980 or ICA_RS27545) or (ICA_RS26855 or ICA_RS23830 or ICA_RS09790 or ICA_RS06590 or ICA_RS18325 or ICA_RS23955 or ICA_RS27270 or ICA_RS09965 or ICA_RS18295 or ICA_RS23950 or ICA_RS27530 or ICA_RS23970 or ICA_RS15315 or ICA_RS14465 or ICA_RS06595 or ICA_RS06600)
   MetaNetX MNXR1130

54. choline transport via proton symport, reversible
   Choline [extracellular space] + H+ [extracellular space] ⇌ Choline [cytosol] + H+ [cytosol]
   Genes: ICA_RS21865
   MetaNetX MNXR1146

55. citrate transport in via proton symport
   Citrate [extracellular space] + H+ [extracellular space] → Citrate [cytosol] + H+ [cytosol]

56. CO2 Transporter via Diffusion
   CO2 [extracellular space] ⇌ CO2 [cytosol]
   MetaNetX MNXR96810

57. cobalt transport in/out via permease (no H+)
   Co2+ [cytosol] ⇌ Co2+ [extracellular space]
   Genes: ICA_RS08685 or WP_002026281.1 or ICA_RS03985 or ICA_RS14420
   MetaNetX MNXR82021

58. Crotono-betaine ABC transport
   ATP [cytosol] + crotonobetaine [extracellular space] + H2O [cytosol] → ADP [cytosol] + crotonobetaine [cytosol] + H+ [cytosol] + phosphate [cytosol]
   Genes: (ICA_RS13140 or ICA_RS10240) and (ICA_RS13135 or ICA_RS10235) and (ICA_RS10245 or ICA_RS13135)
   MetaNetX MNXR1315

59. L-cysteine reversible transport via proton symport
   L-cysteine [extracellular space] + H+ [extracellular space] ⇌ L-cysteine [cytosol] + H+ [cytosol]

60. D-Alanine Transport via Proton Symport
   D-alanine [extracellular space] + H+ [extracellular space] ⇌ D-alanine [cytosol] + H+ [cytosol]
   Genes: ICA_RS27050 or (ICA_RS27050 and unknown gene)
   MetaNetX MNXR97135

61. Dextrin uptake via ABC transporter
   ATP [cytosol] + Dextrin [extracellular space] + H2O [cytosol] → ADP [cytosol] + Dextrin [cytosol] + H+ [cytosol] + phosphate [cytosol]

62. Gemcitabine (2,2-difluorodeoxycytidine) Purine nucleoside ABC transporter
   ATP [cytosol] + Gemcitabine [extracellular space] + H2O [cytosol] → ADP [cytosol] + Gemcitabine [cytosol] + H+ [cytosol] + phosphate [cytosol]

63. 2,2-Difluorodeoxyuridine export
   2,2-Difluorodeoxyuridine [cytosol] → 2,2-Difluorodeoxyuridine [extracellular space]

64. Deoxyribose transport via ABC system
   ATP [cytosol] + 2-deoxy-D-ribose [extracellular space] + H2O [cytosol] → ADP [cytosol] + 2-deoxy-D-ribose [cytosol] + H+ [cytosol] + phosphate [cytosol]
   Genes: ICA_RS26920 and (ICA_RS26910 or ICA_RS28305) and ICA_RS26905 and (ICA_RS26915 or ICA_RS28310)
   MetaNetX MNXR53371

65. d_Serine transport via proton symport
   H+ [extracellular space] + D-serine [extracellular space] ⇌ H+ [cytosol] + D-serine [cytosol]
   Genes: ICA_RS27050
   MetaNetX MNXR1803

66. D-Lactate Transport via Proton Symport
   H+ [extracellular space] + D-lactate [extracellular space] ⇌ H+ [cytosol] + D-lactate [cytosol]
   MetaNetX MNXR97838

67. ethanesulfonate transport via ABC system
   ATP [cytosol] + ethanesulfonate [extracellular space] + H2O [cytosol] → ADP [cytosol] + ethanesulfonate [cytosol] + H+ [cytosol] + phosphate [cytosol]
   Genes: ICA_RS09605 and ICA_RS09600 and ICA_RS09610
   MetaNetX MNXR68817

68. ethanol reversible transport via proton symport
   Ethanol [extracellular space] + H+ [extracellular space] ⇌ Ethanol [cytosol] + H+ [cytosol]

69. 5-fluorocytosine transport via Faciliated Diffusion
   5-Fluorocytosine [extracellular space] ⇌ 5-Fluorocytosine [cytosol]
   Genes: 1053169.3.399.peg

70. iron (II) transport via ABC system
   ATP [cytosol] + Fe2+ [extracellular space] + H2O [cytosol] → ADP [cytosol] + Fe2+ [cytosol] + H+ [cytosol] + phosphate [cytosol]
   Genes: ICA_RS27145 or ICA_RS00390 or ICA_RS27150 or WP_016512196.1
   MetaNetX MNXR2211

71. iron (III) transport via ABC system, EC 3.6.3.30
   ATP [cytosol] + Fe3+ [extracellular space] + H2O [cytosol] → ADP [cytosol] + Fe3+ [cytosol] + H+ [cytosol] + phosphate [cytosol]
   MetaNetX MNXR2227

72. Ferrichrome transport via ABC module
   ATP [cytosol] + Ferrichrome [extracellular space] + H2O [cytosol] → ADP [cytosol] + Ferrichrome [cytosol] + H+ [cytosol] + phosphate [cytosol]
   Genes: unknown gene and (ICA_RS21565 or ICA_RS07315 or ICA_RS23190) and unknown genes
   MetaNetX MNXR2233

73. iron (III) dicitrate transport via ABC system
   ATP [cytosol] + 2 Citrate [extracellular space] + Fe3+ [extracellular space] + H2O [cytosol] → ADP [cytosol] + 2 Citrate [cytosol] + Fe3+ [cytosol] + H+ [cytosol] + phosphate [cytosol]
   Genes: ICA_RS07320 or ICA_RS13260
   MetaNetX MNXR2236

74. Folate Transport by ABCa11
   ATP [cytosol] + Folate [cytosol] + H2O [cytosol] → ADP [cytosol] + Folate [extracellular space] + H+ [cytosol] + phosphate [cytosol]
   Genes: 1053169.3.4949_26.peg or 1053169.3.4950_27.peg or 1053169.3.4951_27.peg

75. formate transport in via proton symport
   Formate [extracellular space] + H+ [extracellular space] ⇌ Formate [cytosol] + H+ [cytosol]
   Genes: ICA_RS06690 or ICA_RS05945
   MetaNetX MNXR2278

76. D-fructose transport via PEP:Pyr PTS
   D-Fructose [extracellular space] + Phosphoenolpyruvate [cytosol] → D-Fructose 1-phosphate [cytosol] + Pyruvate [cytosol]
   Genes: ICA_RS05995 and ICA_RS04165 and ICA_RS05995 and unknown gene and ICA_RS05995
   MetaNetX MNXR82881

77. Transport of D-Fructose via Uniport
   D-Fructose [extracellular space] ⇌ D-Fructose [cytosol]
   MetaNetX MNXR99663

78. Galactitol transport via PEP:Pyr PTS
   galactitol [extracellular space] + Phosphoenolpyruvate [cytosol] → Galactitol 1-phosphate [cytosol] + Pyruvate [cytosol]
   Genes: unknown genes and ICA_RS04165 and unknown gene
   MetaNetX MNXR2532

79. D-glucosamine transport via PEP:Pyr PTS
   D-Glucosamine [extracellular space] + Phosphoenolpyruvate [cytosol] → D-Glucosamine 6-phosphate [cytosol] + Pyruvate [cytosol]
   Genes: ICA_RS04165 and unknown gene
   MetaNetX MNXR2545

80. gbbtn[c] ABC transport
   ATP [cytosol] + gamma-butyrobetaine [extracellular space] + H2O [cytosol] → ADP [cytosol] + gamma-butyrobetaine [cytosol] + H+ [cytosol] + phosphate [cytosol]
   Genes: (ICA_RS13135 or ICA_RS10245) and (ICA_RS13140 or ICA_RS10240) and (ICA_RS13135 or ICA_RS10235)
   MetaNetX MNXR93926

81. Glycoaldehydye reversible transport
   glycolaldehyde [extracellular space] ⇌ glycolaldehyde [cytosol]
   MetaNetX MNXR2566

82. D-gluconate transport via proton symport, reversible
   D-gluconate [extracellular space] + H+ [extracellular space] ⇌ D-gluconate [cytosol] + H+ [cytosol]
   Genes: ICA_RS13180
   MetaNetX MNXR2667

83. D-glucose transport via ABC system, EC 3.6.3.17
   ATP [cytosol] + D-glucose [extracellular space] + H2O [cytosol] → ADP [cytosol] + D-glucose [cytosol] + H+ [cytosol] + phosphate [cytosol]
   MetaNetX MNXR93922

84. D-glucose transport via PEP:Pyr PTS
   D-glucose [extracellular space] + Phosphoenolpyruvate [cytosol] → D-Glucose 6-phosphate [cytosol] + Pyruvate [cytosol]
   Genes: (ICA_RS21275 and unknown genes or (ICA_RS04165 and unknown genes and ICA_RS21275) or (ICA_RS23035 and ICA_RS23035)
   MetaNetX MNXR93928

85. Transport of L-Glutamine  via Sodium Symport, Reversible
   L-glutamine [extracellular space] + Sodium [extracellular space] → L-glutamine [cytosol] + Sodium [cytosol]
   Genes: ICA_RS12115
   MetaNetX MNXR100261

86. L-glutamate transport via proton symport, reversible
   L-glutamate [extracellular space] + H+ [extracellular space] ⇌ L-glutamate [cytosol] + H+ [cytosol]
   Genes: ICA_RS17360 or (ICA_RS17150 or ICA_RS15620)
   MetaNetX MNXR31615

87. Glycyl-L-asparagine transport via ABC system
   ATP [cytosol] + Glycyl-L-asparagine [extracellular space] + H2O [cytosol] → ADP [cytosol] + Glycyl-L-asparagine [cytosol] + H+ [cytosol] + phosphate [cytosol]
   Genes: (ICA_RS23975 or ICA_RS23810 or ICA_RS27550 or ICA_RS18305) or (ICA_RS12675 or ICA_RS18315 or ICA_RS23820 or ICA_RS28075 or ICA_RS13195 or ICA_RS23985 or ICA_RS27540) or (ICA_RS27545 or ICA_RS23815 or ICA_RS26875 or ICA_RS18310 or ICA_RS23980) or (ICA_RS27530 or ICA_RS23970 or ICA_RS23950 or ICA_RS18295 or ICA_RS18325 or ICA_RS06590 or ICA_RS09965 or ICA_RS27270 or ICA_RS23955 or ICA_RS26855 or ICA_RS23830 or ICA_RS09790 or ICA_RS06600 or ICA_RS06595 or ICA_RS14465 or ICA_RS15315)
   MetaNetX MNXR66738

88. Glycyl-L-aspartate transport via ABC system
   ATP [cytosol] + Glycyl-L-aspartate [extracellular space] + H2O [cytosol] → ADP [cytosol] + Glycyl-L-aspartate [cytosol] + H+ [cytosol] + phosphate [cytosol]
   Genes: (ICA_RS23975 or ICA_RS18305 or ICA_RS23810 or ICA_RS27550) or (ICA_RS13195 or ICA_RS27540 or ICA_RS23985 or ICA_RS12675 or ICA_RS23820 or ICA_RS28075 or ICA_RS18315) or (ICA_RS23980 or ICA_RS23815 or ICA_RS26875 or ICA_RS18310 or ICA_RS27545) or (ICA_RS15315 or ICA_RS14465 or ICA_RS06595 or ICA_RS06600 or ICA_RS09790 or ICA_RS26855 or ICA_RS23830 or ICA_RS09965 or ICA_RS27270 or ICA_RS23955 or ICA_RS18325 or ICA_RS06590 or ICA_RS23950 or ICA_RS18295 or ICA_RS23970 or ICA_RS27530)
   MetaNetX MNXR66732

89. Glycine betaine transport via ABC system
   ATP [cytosol] + glycine betaine [extracellular space] + H2O [cytosol] → ADP [cytosol] + glycine betaine [cytosol] + H+ [cytosol] + phosphate [cytosol]
   Genes: ((ICA_RS10245 or ICA_RS13135) and (ICA_RS13135 or ICA_RS10235) and (ICA_RS10240 or ICA_RS13140)) or (ICA_RS13140 or ICA_RS10240)
   MetaNetX MNXR2744

90. Glycine betaine transport via proton symport, reversible
   glycine betaine [extracellular space] + H+ [extracellular space] ⇌ glycine betaine [cytosol] + H+ [cytosol]
   Genes: ICA_RS26360 or ICA_RS20850
   MetaNetX MNXR2745

91. sn-Glycerol 3-phosphate transport via ABC system, EC 3.6.3.20
   ATP [cytosol] + Glycerol 3-phosphate [extracellular space] + H2O [cytosol] → ADP [cytosol] + Glycerol 3-phosphate [cytosol] + H+ [cytosol] + phosphate [cytosol]
   Genes: ICA_RS26425 or ICA_RS26440 or ICA_RS26435 or ICA_RS26430
   MetaNetX MNXR2750

92. glycerol-3-phosphate transport in via proton symport irreversible
   Glycerol 3-phosphate [extracellular space] + H+ [extracellular space] → Glycerol 3-phosphate [cytosol] + H+ [cytosol]
   Genes: WP_000466388.1 or ICA_RS26880

93. Gly-Cys ABC transporter
   ATP [cytosol] + Gly-Cys [extracellular space] + H2O [cytosol] → ADP [cytosol] + Gly-Cys [cytosol] + H+ [cytosol] + phosphate [cytosol]
   Genes: (ICA_RS18305 or ICA_RS23810 or ICA_RS27550 or ICA_RS23975) or (ICA_RS13195 or ICA_RS23985 or ICA_RS27540 or ICA_RS12675 or ICA_RS18315 or ICA_RS23820 or ICA_RS28075) or (ICA_RS27545 or ICA_RS23980 or ICA_RS26875 or ICA_RS23815 or ICA_RS18310) or (ICA_RS06595 or ICA_RS06600 or ICA_RS15315 or ICA_RS14465 or ICA_RS18295 or ICA_RS23950 or ICA_RS27530 or ICA_RS23970 or ICA_RS26855 or ICA_RS23830 or ICA_RS09790 or ICA_RS06590 or ICA_RS18325 or ICA_RS23955 or ICA_RS27270 or ICA_RS09965)
   MetaNetX MNXR29608

94. Glycerol Transport via Channel
   Glycerol [cytosol] ⇌ Glycerol [extracellular space]
   Genes: ICA_RS25485 or ICA_RS18980
   MetaNetX MNXR100343

95. Glycyl-L-glutamine transport via ABC system
   ATP [cytosol] + Glycyl-L-glutamine [extracellular space] + H2O [cytosol] → ADP [cytosol] + Glycyl-L-glutamine [cytosol] + H+ [cytosol] + phosphate [cytosol]
   Genes: (ICA_RS18305 or ICA_RS27550 or ICA_RS23810 or ICA_RS23975) or (ICA_RS23985 or ICA_RS27540 or ICA_RS13195 or ICA_RS18315 or ICA_RS28075 or ICA_RS23820 or ICA_RS12675) or (ICA_RS23815 or ICA_RS26875 or ICA_RS18310 or ICA_RS23980 or ICA_RS27545) or (ICA_RS27530 or ICA_RS23970 or ICA_RS18295 or ICA_RS23950 or ICA_RS06590 or ICA_RS18325 or ICA_RS23955 or ICA_RS27270 or ICA_RS09965 or ICA_RS26855 or ICA_RS23830 or ICA_RS09790 or ICA_RS06600 or ICA_RS06595 or ICA_RS14465 or ICA_RS15315)
   MetaNetX MNXR66739

96. Glycyl-L-glutamate transport via ABC system
   ATP [cytosol] + Glycyl-L-glutamate [extracellular space] + H2O [cytosol] → ADP [cytosol] + Glycyl-L-glutamate [cytosol] + H+ [cytosol] + phosphate [cytosol]
   Genes: (ICA_RS18305 or ICA_RS27550 or ICA_RS23810 or ICA_RS23975) or (ICA_RS18315 or ICA_RS28075 or ICA_RS23820 or ICA_RS12675 or ICA_RS23985 or ICA_RS27540 or ICA_RS13195) or (ICA_RS18310 or ICA_RS26875 or ICA_RS23815 or ICA_RS23980 or ICA_RS27545) or (ICA_RS23950 or ICA_RS18295 or ICA_RS23970 or ICA_RS27530 or ICA_RS09790 or ICA_RS26855 or ICA_RS23830 or ICA_RS09965 or ICA_RS27270 or ICA_RS23955 or ICA_RS18325 or ICA_RS06590 or ICA_RS06595 or ICA_RS06600 or ICA_RS15315 or ICA_RS14465)
   MetaNetX MNXR66729